A KEGG organism pathway
Organism: Exiguobacterium profundum (Prokaryotes > Bacteria > Bacilli > Exiguobacterium)
Genes are placed on KEGG's reference pathway by orthology. The organism may not use every step.

Reaction sequence 1
Step 1: D-Fructose 6-phosphate + D-Glyceraldehyde 3-phosphate <=> D-Erythrose 4-phosphate + D-Xylulose 5-phosphate (R01067, EC 2.2.1.1). Catalysed by transketolase: tkt (OE059_06820).
Step 2: D-Erythrose 4-phosphate + D-Fructose 6-phosphate <=> Sedoheptulose 7-phosphate + D-Glyceraldehyde 3-phosphate. Sedoheptulose 7-phosphate + D-Glyceraldehyde 3-phosphate <=> D-Erythrose 4-phosphate + D-Fructose 6-phosphate (R08575, EC 2.2.1.2). Catalysed by transaldolase: fsa (OE059_02110).
Step 3: Sedoheptulose 7-phosphate + D-Glyceraldehyde 3-phosphate <=> D-Ribose 5-phosphate + D-Xylulose 5-phosphate (R01641, EC 2.2.1.1). Catalysed by transketolase: tkt.
Step 4: D-Xylulose 5-phosphate <=> D-Ribulose 5-phosphate. D-Ribulose 5-phosphate <=> D-Xylulose 5-phosphate (R01529, EC 5.1.3.1). Catalysed by ribulose-phosphate 3-epimerase: rpe (OE059_09265).
Step 5: D-Ribulose 5-phosphate <=> D-Ribose 5-phosphate. D-Ribose 5-phosphate <=> D-Ribulose 5-phosphate (R01056, EC 5.3.1.6). Catalysed by ribose 5-phosphate isomerase B: rpiB (OE059_02180).

Reaction sequence 2
Step 1: Acetyl-CoA <=> Acetyl phosphate. Acetyl-CoA + Orthophosphate <=> CoA + Acetyl phosphate (R00230, EC 2.3.1.8). Catalysed by phosphate acetyltransferase: pta (OE059_01610).
Step 2: Acetyl phosphate <=> Acetate. ATP + Acetate <=> ADP + Acetyl phosphate (R00315, EC 2.7.2.1). Catalysed by acetate kinase: OE059_05440.

Reaction sequence 3 (genes listed for only part of it)
Step 1: CO2 + D-Ribulose 1,5-bisphosphate <=> 3-Phospho-D-glycerate. Reaction R00024. No gene is listed for this step.
Step 2: 3-Phospho-D-glycerate <=> 3-Phospho-D-glyceroyl phosphate. ATP + 3-Phospho-D-glycerate <=> ADP + 3-Phospho-D-glyceroyl phosphate (R01512, EC 2.7.2.3). Catalysed by phosphoglycerate kinase: OE059_04365.
Step 3: 3-Phospho-D-glyceroyl phosphate <=> D-Glyceraldehyde 3-phosphate. D-Glyceraldehyde 3-phosphate + Orthophosphate + NAD+ <=> 3-Phospho-D-glyceroyl phosphate + NADH + H+ (R01061, EC 1.2.1.12, 1.2.1.59). Catalysed by glyceraldehyde 3-phosphate dehydrogenase (phosphorylating): gap (OE059_04360); glyceraldehyde-3-phosphate dehydrogenase (NAD(P)+) (phosphorylating): OE059_05575. Alternatively: D-Glyceraldehyde 3-phosphate + Orthophosphate + NADP+ <=> 3-Phospho-D-glyceroyl phosphate + NADPH + H+ (R01063, EC 1.2.1.59). Catalysed by glyceraldehyde-3-phosphate dehydrogenase (NAD(P)+) (phosphorylating): OE059_05575.
Step 4: D-Glyceraldehyde 3-phosphate <=> Glycerone phosphate (R01015, EC 5.3.1.1). Catalysed by triosephosphate isomerase (TIM): tpiA (OE059_04370).
Step 5: D-Glyceraldehyde 3-phosphate + Glycerone phosphate <=> D-Fructose 1,6-bisphosphate. Reaction R01068. No gene is listed for this step.
Step 6: D-Fructose 1,6-bisphosphate <=> D-Fructose 6-phosphate. D-Fructose 1,6-bisphosphate + H2O <=> D-Fructose 6-phosphate + Orthophosphate (R00762, EC 3.1.3.11). Catalysed by fructose-1,6-bisphosphatase II: glpX (OE059_02120), glpX (OE059_04935).
Step 7: D-Fructose 6-phosphate + D-Glyceraldehyde 3-phosphate <=> D-Erythrose 4-phosphate + D-Xylulose 5-phosphate. Reaction R01067 (tkt), as in step 1 of reaction sequence 1.
Step 8: D-Erythrose 4-phosphate + Glycerone phosphate <=> Sedoheptulose 1,7-bisphosphate. Reaction R01829. No gene is listed for this step.
Step 9: From the product of step 7: D-Erythrose 4-phosphate + D-Fructose 6-phosphate <=> Sedoheptulose 7-phosphate + D-Glyceraldehyde 3-phosphate. Reaction R08575 (fsa), as in step 2 of reaction sequence 1.
Step 10: From the product of step 8: Sedoheptulose 1,7-bisphosphate <=> Sedoheptulose 7-phosphate. Reaction R01845. No gene is listed for this step.
Step 11: Sedoheptulose 7-phosphate + D-Glyceraldehyde 3-phosphate <=> D-Ribose 5-phosphate + D-Xylulose 5-phosphate. Reaction R01641 (tkt), as in step 3 of reaction sequence 1.
Step 12: D-Ribose 5-phosphate <=> D-Ribulose 5-phosphate. Reaction R01056 (rpiB), as in step 5 of reaction sequence 1.
Step 13: From the product of step 11: D-Xylulose 5-phosphate <=> D-Ribulose 5-phosphate. Reaction R01529 (rpe), as in step 4 of reaction sequence 1.
Step 14: D-Ribulose 5-phosphate <=> D-Ribulose 1,5-bisphosphate. Reaction R01523. No gene is listed for this step.

Reaction sequence 4 (genes listed for only part of it)
Step 1: beta-D-Glucose 6-phosphate <=> D-Glucono-1,5-lactone 6-phosphate. Reaction R02736 or R10907. No gene is listed for this step.
Step 2: D-Glucono-1,5-lactone 6-phosphate <=> 6-Phospho-D-gluconate. Reaction R02035. No gene is listed for this step.
Step 3: 6-Phospho-D-gluconate <=> D-Ribulose 5-phosphate. 6-Phospho-D-gluconate + NADP+ <=> D-Ribulose 5-phosphate + CO2 + NADPH + H+ (R01528, EC 1.1.1.44). Catalysed by 6-phosphogluconate dehydrogenase: gnd (OE059_02655), gnd (OE059_02690). Alternatively: 6-Phospho-D-gluconate + NAD+ <=> D-Ribulose 5-phosphate + CO2 + NADH + H+ (R10221, EC 1.1.1.343). Catalysed by 6-phosphogluconate dehydrogenase: gnd.
Step 4: D-Ribulose 5-phosphate <=> D-Xylulose 5-phosphate. Reaction R01529 (rpe), as in step 4 of reaction sequence 1.
Step 5: From the product of step 3: D-Ribulose 5-phosphate <=> D-Ribose 5-phosphate. Reaction R01056 (rpiB), as in step 5 of reaction sequence 1.
Step 6: D-Ribose 5-phosphate + D-Xylulose 5-phosphate <=> Sedoheptulose 7-phosphate + D-Glyceraldehyde 3-phosphate. Reaction R01641 (tkt), as in step 3 of reaction sequence 1.
Step 7: Sedoheptulose 7-phosphate + D-Glyceraldehyde 3-phosphate <=> D-Erythrose 4-phosphate + D-Fructose 6-phosphate. Reaction R08575 (fsa), as in step 2 of reaction sequence 1.
Step 8: D-Erythrose 4-phosphate + D-Xylulose 5-phosphate <=> D-Fructose 6-phosphate + D-Glyceraldehyde 3-phosphate. Reaction R01067 (tkt), as in step 1 of reaction sequence 1.
Step 9: D-Fructose 6-phosphate <=> alpha-D-Glucose 6-phosphate. alpha-D-Glucose 6-phosphate <=> D-Fructose 6-phosphate (R13199, EC 5.3.1.9). Catalysed by glucose-6-phosphate isomerase: OE059_05140.
Step 10: alpha-D-Glucose 6-phosphate <=> beta-D-Glucose 6-phosphate (R02739, EC 5.3.1.9). Catalysed by glucose-6-phosphate isomerase: OE059_05140.

Reaction sequence 5 (genes listed for only part of it)
Step 1: Acetyl-CoA <=> Pyruvate. Reaction R01196 or R10866. No gene is listed for this step.
Step 2: Pyruvate <=> Phosphoenolpyruvate. Reaction R00199 or R00206. No gene is listed for this step.
Step 3: Phosphoenolpyruvate <=> Oxaloacetate. Reaction R00345. No gene is listed for this step.
* Alternative to steps 2-3: Pyruvate <=> Oxaloacetate. ATP + Pyruvate + HCO3- <=> ADP + Orthophosphate + Oxaloacetate (R00344, EC 6.4.1.1). Catalysed by pyruvate carboxylase: OE059_09610.
Step 4: Oxaloacetate <=> (S)-Malate. (S)-Malate + NAD+ <=> Oxaloacetate + NADH + H+ (R00342, EC 1.1.1.37). Catalysed by malate dehydrogenase: mdh (OE059_05540).
Step 5: (S)-Malate <=> Fumarate. (S)-Malate <=> Fumarate + H2O (R01082, EC 4.2.1.2). Catalysed by fumarate hydratase, class II: fumC (OE059_08105).
Step 6: Fumarate <=> Succinate. Quinone + Succinate <=> Hydroquinone + Fumarate (R02164, EC 1.3.5.1). Catalysed by succinate dehydrogenase flavoprotein subunit: sdhA (OE059_10495); succinate dehydrogenase iron-sulfur subunit: sdhB (OE059_10490); succinate dehydrogenase cytochrome b subunit: OE059_10500.
Step 7: Succinate <=> Succinyl-CoA. ATP + Succinate + CoA <=> ADP + Orthophosphate + Succinyl-CoA (R00405, EC 6.2.1.5). Catalysed by succinyl-CoA synthetase alpha subunit: sucD (OE059_09115); succinyl-CoA synthetase beta subunit: sucC (OE059_09120).
Step 8: Succinyl-CoA <=> 2-Oxoglutarate. Reaction R01197. No gene is listed for this step.
Step 9: 2-Oxoglutarate <=> Isocitrate. Isocitrate + NADP+ <=> 2-Oxoglutarate + CO2 + NADPH + H+ (R00267, EC 1.1.1.42). Catalysed by isocitrate dehydrogenase: icd (OE059_05535).
Step 10: Isocitrate <=> cis-Aconitate. Isocitrate <=> cis-Aconitate + H2O (R01900, EC 4.2.1.3). Catalysed by aconitate hydratase A / 2-methylisocitrate dehydratase: acnA (OE059_06875).
Step 11: cis-Aconitate <=> Citrate. Citrate <=> cis-Aconitate + H2O (R01325, EC 4.2.1.3). Catalysed by aconitate hydratase A / 2-methylisocitrate dehydratase: acnA.
Step 12: Citrate <=> (3S)-Citryl-CoA. Reaction R01322. No gene is listed for this step.
Step 13: (3S)-Citryl-CoA <=> Oxaloacetate + Acetyl-CoA. Reaction R00354. No gene is listed for this step.

Reaction sequence 6 (genes listed for only part of it)
Step 1: Oxaloacetate + Propanoyl-CoA <=> 2-Methylcitrate. 2-Methylcitrate + CoA <=> Propanoyl-CoA + Oxaloacetate + H2O (R00931, EC 2.3.3.5). Catalysed by 2-methylcitrate synthase: citZ (OE059_05530).
Step 2: 2-Methylcitrate <=> 2-Methyl-trans-aconitate. Reaction R11263. No gene is listed for this step.
Step 3: 2-Methyl-trans-aconitate <=> (Z)-But-2-ene-1,2,3-tricarboxylate. Reaction R11264. No gene is listed for this step.
Step 4: (Z)-But-2-ene-1,2,3-tricarboxylate <=> (2S,3R)-3-Hydroxybutane-1,2,3-tricarboxylate. (2S,3R)-3-Hydroxybutane-1,2,3-tricarboxylate <=> (Z)-But-2-ene-1,2,3-tricarboxylate + H2O (R04425, EC 4.2.1.99). Catalysed by aconitate hydratase A / 2-methylisocitrate dehydratase: acnA.
Step 5: (2S,3R)-3-Hydroxybutane-1,2,3-tricarboxylate <=> Succinate. (2S,3R)-3-Hydroxybutane-1,2,3-tricarboxylate <=> Pyruvate + Succinate (R00409, EC 4.1.3.30). Catalysed by isocitrate/methylisocitrate lyase: aceA (OE059_14205).
Step 6: Succinate <=> Fumarate. Reaction R02164 (sdhA, sdhB, OE059_10500), as in step 6 of reaction sequence 5.
Step 7: Fumarate <=> (S)-Malate. Reaction R01082 (fumC), as in step 5 of reaction sequence 5.
Step 8: (S)-Malate <=> Oxaloacetate. Reaction R00342 (mdh), as in step 4 of reaction sequence 5. Alternatively: (S)-Malate + Quinone <=> Oxaloacetate + Hydroquinone (R00361, EC 1.1.5.4). Catalysed by malate dehydrogenase (quinone): OE059_14700.

Further reactions
* Acetyl-CoA <=> Malonyl-CoA. ATP + Acetyl-CoA + HCO3- <=> ADP + Orthophosphate + Malonyl-CoA (R00742, EC 6.4.1.2). Catalysed by acetyl-CoA carboxylase, biotin carboxylase subunit: accC (OE059_06250); acetyl-CoA carboxylase carboxyl transferase subunit alpha: OE059_05510; acetyl-CoA carboxylase carboxyl transferase subunit beta: accD (OE059_05505); acetyl-CoA carboxylase biotin carboxyl carrier protein: accB (OE059_06245).
* Propenoyl-CoA <=> Propanoyl-CoA. Propanoyl-CoA + NADP+ <=> Propenoyl-CoA + NADPH + H+ (R00919, EC 1.3.1.-). Catalysed by acrylyl-CoA reductase (NADPH): OE059_01395.
* (S)-Methylmalonyl-CoA <=> (R)-Methylmalonyl-CoA. (R)-Methylmalonyl-CoA <=> (S)-Methylmalonyl-CoA (R02765, EC 5.1.99.1). Catalysed by methylmalonyl-CoA/ethylmalonyl-CoA epimerase: OE059_12230.
* (S)-3-Hydroxybutanoyl-CoA <=> Acetoacetyl-CoA. (S)-3-Hydroxybutanoyl-CoA + NAD+ <=> Acetoacetyl-CoA + NADH + H+ (R01975, EC 1.1.1.35). Catalysed by 3-hydroxyacyl-CoA dehydrogenase: OE059_04535.
* Acetoacetyl-CoA <=> Acetyl-CoA. 2 Acetyl-CoA <=> CoA + Acetoacetyl-CoA (R00238, EC 2.3.1.16). Catalysed by acetyl-CoA acyltransferase: OE059_04540.
* Catechol <=> 2-Hydroxymuconate semialdehyde. Catechol + Oxygen <=> 2-Hydroxymuconate semialdehyde (R00816, EC 1.13.11.2). Catalysed by catechol 2,3-dioxygenase: OE059_14045.
* 2-Hydroxymuconate <=> gamma-Oxalocrotonate (R03966, EC 5.3.2.6). Catalysed by 4-oxalocrotonate tautomerase: OE059_01850.
* Acetaldehyde <=> Acetyl-CoA. Acetaldehyde + CoA + NAD+ <=> Acetyl-CoA + NADH + H+ (R00228, EC 1.2.1.10). Catalysed by acetaldehyde dehydrogenase / alcohol dehydrogenase: adhE (OE059_08020).
* 4-Methylcatechol <=> 2-Hydroxy-5-methyl-cis,cis-muconic semialdehyde. 4-Methylcatechol + Oxygen <=> 2-Hydroxy-5-methyl-cis,cis-muconic semialdehyde (R05295, EC 1.13.11.2). Catalysed by catechol 2,3-dioxygenase: OE059_14045.
* 2-Hydroxy-5-methyl-cis,cis-muconate <=> 2-Oxo-5-methyl-cis-muconate (R05389, EC 5.3.2.6). Catalysed by 4-oxalocrotonate tautomerase: OE059_01850.
* (2S)-Ethylmalonyl-CoA <=> (2R)-Ethylmalonyl-CoA (R09979, EC 5.1.99.1). Catalysed by methylmalonyl-CoA/ethylmalonyl-CoA epimerase: OE059_12230.
* Oxaloacetate + Acetyl-CoA <=> Citrate. Citrate + CoA <=> Acetyl-CoA + H2O + Oxaloacetate (R00351, EC 2.3.3.5). Catalysed by 2-methylcitrate synthase: citZ.
* Isocitrate <=> Oxalosuccinate. Isocitrate + NADP+ <=> Oxalosuccinate + NADPH + H+ (R01899, EC 1.1.1.42). Catalysed by isocitrate dehydrogenase: icd.
* Oxalosuccinate <=> 2-Oxoglutarate. Oxalosuccinate <=> 2-Oxoglutarate + CO2 (R00268, EC 1.1.1.42). Catalysed by isocitrate dehydrogenase: icd.
* 2-Oxoglutarate <=> L-Glutamate. L-Glutamate + NADP+ + H2O <=> 2-Oxoglutarate + Ammonia + NADPH + H+ (R00248, EC 1.4.1.13). Catalysed by glutamate synthase (NADPH) large chain: gltB (OE059_08045); glutamate synthase (NADPH) small chain: OE059_08040.
* 5-Oxopentanoate <=> Glutarate. 5-Oxopentanoate + NAD+ + H2O <=> Glutarate + NADH + H+ (R02401, EC 1.2.1.20). Catalysed by succinate-semialdehyde dehydrogenase / glutarate-semialdehyde dehydrogenase: OE059_01525.
* Glycine <=> L-Serine. 5,10-Methylenetetrahydrofolate + Glycine + H2O <=> Tetrahydrofolate + L-Serine (R00945, EC 2.1.2.1). Catalysed by glycine hydroxymethyltransferase: OE059_02195.
* Hydroxypyruvate <=> D-Glycerate. D-Glycerate + NAD+ <=> Hydroxypyruvate + NADH + H+ (R01388, EC 1.1.1.26). Catalysed by glyoxylate reductase: OE059_14450.
* D-Glycerate <=> 2-Phospho-D-glycerate. D-Glycerate + ATP <=> 2-Phospho-D-glycerate + ADP (R08572, EC 2.7.1.165). Catalysed by glycerate 2-kinase: OE059_02345.
* 2-Phospho-D-glycerate <=> Phosphoenolpyruvate. 2-Phospho-D-glycerate <=> Phosphoenolpyruvate + H2O (R00658, EC 4.2.1.11). Catalysed by enolase 1/2/3: eno (OE059_04380).
* 2-(1,2-Epoxy-1,2-dihydrophenyl)acetyl-CoA <=> 2-Oxepin-2(3H)-ylideneacetyl-CoA (R09837, EC 5.3.3.18). Catalysed by 2-(1,2-epoxy-1,2-dihydrophenyl)acetyl-CoA isomerase: OE059_11090.
* 3-Oxo-5,6-dehydrosuberyl-CoA <=> 5-Carboxy-2-pentenoyl-CoA. 3-Oxo-5,6-dehydrosuberyl-CoA + CoA <=> 5-Carboxy-2-pentenoyl-CoA + Acetyl-CoA (R09839, EC 2.3.1.223). Catalysed by 2-(1,2-epoxy-1,2-dihydrophenyl)acetyl-CoA isomerase: OE059_11090.
* 3-Oxoadipyl-CoA <=> Succinyl-CoA. Succinyl-CoA + Acetyl-CoA <=> CoA + 3-Oxoadipyl-CoA (R00829, EC 2.3.1.16). Catalysed by acetyl-CoA acyltransferase: OE059_04540.
* Acetate <=> Acetyl-CoA. ATP + Acetate + CoA <=> AMP + Diphosphate + Acetyl-CoA (R00235, EC 6.2.1.1). Catalysed by acetyl-CoA synthetase: acsA (OE059_05385).
* 10-Formyltetrahydrofolate <=> 5,10-Methenyltetrahydrofolate. 5,10-Methenyltetrahydrofolate + H2O <=> 10-Formyltetrahydrofolate + H+ (R01655, EC 3.5.4.9). Catalysed by methylenetetrahydrofolate dehydrogenase (NADP+) / methenyltetrahydrofolate cyclohydrolase: folD (OE059_06260).
* 5,10-Methenyltetrahydrofolate <=> 5,10-Methylenetetrahydrofolate. 5,10-Methylenetetrahydrofolate + NADP+ <=> 5,10-Methenyltetrahydrofolate + NADPH (R01220, EC 1.5.1.5). Catalysed by methylenetetrahydrofolate dehydrogenase (NADP+) / methenyltetrahydrofolate cyclohydrolase: folD.
* (2R)-3-Sulfolactate <=> 3-Sulfopyruvate. (2R)-3-Sulfolactate + NAD+ <=> 3-Sulfopyruvate + NADH + H+ (R07136, EC 1.1.1.37). Catalysed by malate dehydrogenase: mdh.
* L-Aspartate <=> 4-Phospho-L-aspartate. ATP + L-Aspartate <=> ADP + 4-Phospho-L-aspartate (R00480, EC 2.7.2.4). Catalysed by aspartate kinase: OE059_12460.
* 4-Phospho-L-aspartate <=> L-Aspartate 4-semialdehyde. L-Aspartate 4-semialdehyde + Orthophosphate + NADP+ <=> 4-Phospho-L-aspartate + NADPH + H+ (R02291, EC 1.2.1.11). Catalysed by aspartate-semialdehyde dehydrogenase: OE059_12455.
* D-Fructose 6-phosphate <=> D-Fructose 1,6-bisphosphate. ATP + D-Fructose 6-phosphate <=> ADP + D-Fructose 1,6-bisphosphate (R00756, EC 2.7.1.11). Catalysed by 6-phosphofructokinase 1: pfkA (OE059_05515).
* Oxaloacetate <=> Phosphoenolpyruvate. ATP + Oxaloacetate <=> ADP + Phosphoenolpyruvate + CO2 (R00341, EC 4.1.1.49). Catalysed by phosphoenolpyruvate carboxykinase (ATP): pckA (OE059_05155).
* Thiosulfate <=> Tetrathionate. 2 Thiosulfate + Decylubiquinone <=> Tetrathionate + Decylubiquinol (R07177, EC 1.8.5.2). Catalysed by thiosulfate dehydrogenase (quinone) large subunit: OE059_14075.
* Acetaldehyde <=> Acetate. Acetaldehyde + NAD+ + H2O <=> Acetate + NADH + H+ (R00710, EC 1.2.1.3). Catalysed by aldehyde dehydrogenase (NAD+): OE059_12015.
* Acetaldehyde <=> Acetate. Acetaldehyde + NADP+ + H2O <=> Acetate + NADPH + H+ (R00711, EC 1.2.1.-). Catalysed by aldehyde dehydrogenase: OE059_11640.
* Glycolate <=> Glyoxylate. Glycolate + NAD+ <=> Glyoxylate + NADH + H+ (R00717, EC 1.1.1.26). Catalysed by glyoxylate reductase: OE059_14450.
* (S)-Malate <=> Glyoxylate. (S)-Malate + CoA <=> Acetyl-CoA + H2O + Glyoxylate (R00472, EC 2.3.3.9). Catalysed by malate synthase: OE059_14215.
* Pyruvate <=> Phosphoenolpyruvate. ATP + Pyruvate <=> ADP + Phosphoenolpyruvate (R00200, EC 2.7.1.40). Catalysed by pyruvate kinase: pyk (OE059_05520).
* Pyruvate <=> Acetyl-CoA. Pyruvate + CoA + NAD+ <=> Acetyl-CoA + CO2 + NADH + H+ (R00209, EC 1.2.1.104). Catalysed by pyruvate dehydrogenase E1 component subunit alpha: pdhA (OE059_09710); pyruvate dehydrogenase E1 component subunit beta: OE059_09705; dihydrolipoyl dehydrogenase: lpdA (OE059_06330), lpdA (OE059_09695); pyruvate dehydrogenase E2 component (dihydrolipoyllysine-residue acetyltransferase): OE059_09700.
* Pyruvate <=> Acetyl-CoA. Acetyl-CoA + Formate <=> CoA + Pyruvate (R00212, EC 2.3.1.54). Catalysed by formate C-acetyltransferase: pflB (OE059_11950).
* Succinate semialdehyde <=> Succinate. Succinate semialdehyde + NAD+ + H2O <=> Succinate + NADH + H+ (R00713, EC 1.2.1.16). Catalysed by succinate-semialdehyde dehydrogenase / glutarate-semialdehyde dehydrogenase: OE059_01525.
* Succinate semialdehyde <=> Succinate. Succinate semialdehyde + NADP+ + H2O <=> Succinate + NADPH + H+ (R00714, EC 1.2.1.16, 1.2.1.79). Catalysed by succinate-semialdehyde dehydrogenase / glutarate-semialdehyde dehydrogenase: OE059_01525.
* L-Glutamate <=> L-Glutamine. 2 L-Glutamate + NADP+ <=> L-Glutamine + 2-Oxoglutarate + NADPH + H+ (R00114, EC 1.4.1.13). Catalysed by glutamate synthase (NADPH) large chain: gltB; glutamate synthase (NADPH) small chain: OE059_08040.
* L-Glutamate <=> 2-Oxoglutarate. L-Glutamate + NAD+ + H2O <=> 2-Oxoglutarate + Ammonia + NADH + H+ (R00243, EC 1.4.1.2). Catalysed by glutamate dehydrogenase: OE059_08730.
* 2-Oxoglutarate <=> Succinyl-CoA. 2-Oxoglutarate + CoA + NAD+ <=> Succinyl-CoA + CO2 + NADH + H+ (R08549, EC 1.2.1.105). Catalysed by 2-oxoglutarate dehydrogenase E1 component: OE059_10885; dihydrolipoyl dehydrogenase: lpdA; 2-oxoglutarate dehydrogenase E2 component (dihydrolipoamide succinyltransferase): odhB (OE059_10880).
* L-Glutamyl-tRNA(Glu) <=> (S)-4-Amino-5-oxopentanoate. L-Glutamyl-tRNA(Glu) + NADPH + H+ <=> (S)-4-Amino-5-oxopentanoate + tRNA(Glu) + NADP+ (R04109, EC 1.2.1.70). Catalysed by glutamyl-tRNA reductase: hemA (OE059_10425).
* (S)-4-Amino-5-oxopentanoate <=> 5-Aminolevulinate. 5-Aminolevulinate <=> (S)-4-Amino-5-oxopentanoate (R02272, EC 5.4.3.8). Catalysed by glutamate-1-semialdehyde 2,1-aminomutase: hemL (OE059_10405), OE059_11595.
* 5-Aminolevulinate <=> Porphobilinogen. 2 5-Aminolevulinate <=> Porphobilinogen + 2 H2O (R00036, EC 4.2.1.24). Catalysed by porphobilinogen synthase: hemB (OE059_10410).
* Porphobilinogen <=> Hydroxymethylbilane. 4 Porphobilinogen + H2O <=> Hydroxymethylbilane + 4 Ammonia (R00084, EC 2.5.1.61). Catalysed by hydroxymethylbilane synthase: hemC (OE059_10420).
* Hydroxymethylbilane <=> Uroporphyrinogen III. Hydroxymethylbilane <=> Uroporphyrinogen III + H2O (R03165, EC 4.2.1.75). Catalysed by uroporphyrinogen-III synthase: OE059_10415.
* Isocitrate <=> Glyoxylate. Isocitrate <=> Succinate + Glyoxylate (R00479, EC 4.1.3.1). Catalysed by isocitrate/methylisocitrate lyase: aceA.
* 3-Phospho-D-glycerate <=> 3-Phosphonooxypyruvate. 3-Phospho-D-glycerate + NAD+ <=> 3-Phosphonooxypyruvate + NADH + H+ (R01513, EC 1.1.1.95). Catalysed by D-3-phosphoglycerate dehydrogenase / 2-oxoglutarate reductase: OE059_05745.
* D-Glyceraldehyde 3-phosphate <=> 3-Phospho-D-glycerate. D-Glyceraldehyde 3-phosphate + NADP+ + H2O <=> 3-Phospho-D-glycerate + NADPH + H+ (R01058, EC 1.2.1.9). Catalysed by glyceraldehyde-3-phosphate dehydrogenase (NADP+): OE059_06525.
* Glycerone phosphate <=> Methylglyoxal. Glycerone phosphate <=> Methylglyoxal + Orthophosphate (R01016, EC 4.2.3.3). Catalysed by methylglyoxal synthase: mgsA (OE059_14430).
* D-Ribose 5-phosphate <=> 5-Phospho-alpha-D-ribose 1-diphosphate. ATP + D-Ribose 5-phosphate <=> AMP + 5-Phospho-alpha-D-ribose 1-diphosphate (R01049, EC 2.7.6.1). Catalysed by ribose-phosphate pyrophosphokinase: OE059_00340.
* L-Serine <=> O-Acetyl-L-serine. L-Serine + Acetyl-CoA <=> O-Acetyl-L-serine + CoA (R00586, EC 2.3.1.30). Catalysed by serine O-acetyltransferase: cysE (OE059_00525).
* Hydrogen sulfide + O-Acetyl-L-serine <=> Acetate + L-Cysteine. O-Acetyl-L-serine + Hydrogen sulfide <=> L-Cysteine + Acetate (R00897, EC 2.5.1.47). Catalysed by cysteine synthase: cysK (OE059_00420).
* L-Serine <=> 5,10-Methylenetetrahydromethanopterin. L-Serine + 5,6,7,8-Tetrahydromethanopterin <=> 5,10-Methylenetetrahydromethanopterin + Glycine + H2O (R09099, EC 2.1.2.1). Catalysed by glycine hydroxymethyltransferase: OE059_02195.
* 2-Phospho-D-glycerate <=> 3-Phospho-D-glycerate (R01518, EC 5.4.2.11, 5.4.2.12). Catalysed by 2,3-bisphosphoglycerate-dependent phosphoglycerate mutase: OE059_06760, OE059_14715; 2,3-bisphosphoglycerate-independent phosphoglycerate mutase: gpmI (OE059_04375).
* alpha-D-Glucose 6-phosphate <=> beta-D-Fructose 6-phosphate (R02740, EC 5.3.1.9). Catalysed by glucose-6-phosphate isomerase: OE059_05140.
* 2,3-Dihydroxytoluene <=> 2-Hydroxy-6-keto-2,4-heptadienoate. 2,3-Dihydroxytoluene + Oxygen <=> 2-Hydroxy-6-keto-2,4-heptadienoate (R04089, EC 1.13.11.2). Catalysed by catechol 2,3-dioxygenase: OE059_14045.
* S-(Hydroxymethyl)glutathione <=> S-Formylglutathione. S-(Hydroxymethyl)glutathione + NAD+ <=> S-Formylglutathione + NADH + H+ (R06983, EC 1.1.1.284). Catalysed by S-(hydroxymethyl)glutathione dehydrogenase / alcohol dehydrogenase: OE059_10795.
* 4-Hydroxybenzaldehyde <=> 4-Hydroxybenzoate. 4-Hydroxybenzaldehyde + NADP+ + H2O <=> 4-Hydroxybenzoate + NADPH + H+ (R01294, EC 1.2.1.96). Catalysed by 4-hydroxybenzaldehyde dehydrogenase (NADP+): OE059_01180.
* D-Gluconic acid <=> 6-Phospho-D-gluconate. ATP + D-Gluconic acid <=> ADP + 6-Phospho-D-gluconate (R01737, EC 2.7.1.12). Catalysed by gluconokinase: gntK (OE059_02645).
* L-Aspartate 4-semialdehyde <=> (2S,4S)-4-Hydroxy-2,3,4,5-tetrahydrodipicolinate. L-Aspartate 4-semialdehyde + Pyruvate <=> (2S,4S)-4-Hydroxy-2,3,4,5-tetrahydrodipicolinate + H2O (R10147, EC 4.3.3.7). Catalysed by 4-hydroxy-tetrahydrodipicolinate synthase: dapA (OE059_12450).
* 3-Hydroxypimeloyl-CoA <=> 3-Oxopimeloyl-CoA. 3-Hydroxypimeloyl-CoA + NAD+ <=> 3-Oxopimeloyl-CoA + NADH + H+ (R05305, EC 1.1.1.35). Catalysed by 3-hydroxyacyl-CoA dehydrogenase: OE059_04535.
* 3-Oxopimeloyl-CoA <=> Glutaryl-CoA. 3-Oxopimeloyl-CoA + CoA <=> Glutaryl-CoA + Acetyl-CoA (R05586, EC 2.3.1.16). Catalysed by acetyl-CoA acyltransferase: OE059_04540.
* Ammonia <=> L-Glutamine. ATP + L-Glutamate + Ammonia <=> ADP + Orthophosphate + L-Glutamine (R00253, EC 6.3.1.2). Catalysed by glutamine synthetase: glnA (OE059_06785), OE059_07385.
* Acrylic acid <=> Acrylamide. Acrylic acid + Ammonia <=> Acrylamide + H2O (R05551, EC 3.5.1.4). Catalysed by amidase: OE059_07155.
* 3'-Phosphoadenylyl sulfate <=> Adenylyl sulfate. 3'-Phosphoadenylyl sulfate + H2O <=> Adenylyl sulfate + Orthophosphate (R00508, EC 3.1.3.7). Catalysed by bifunctional oligoribonuclease and PAP phosphatase NrnA: OE059_05485.
* Thiosulfate <=> Sulfite. Thiosulfate + Cyanide ion <=> Sulfite + Thiocyanate (R01931, EC 2.8.1.1). Catalysed by thiosulfate/3-mercaptopyruvate sulfurtransferase: OE059_11395.
* Carbamoyl phosphate <=> Ammonia + CO2. ATP + Ammonia + HCO3- <=> ADP + Carbamoyl phosphate + H2O (R00150, EC 2.7.2.2). Catalysed by carbamate kinase: arcC (OE059_01460).
* D-Glucose 1-phosphate <=> UDP-glucose. UTP + D-Glucose 1-phosphate <=> Diphosphate + UDP-glucose (R00289, EC 2.7.7.9). Catalysed by UTP--glucose-1-phosphate uridylyltransferase: galU (OE059_04390).
* UDP-glucose <=> UDP-glucuronate. UDP-glucose + H2O + 2 NAD+ <=> UDP-glucuronate + 2 NADH + 2 H+ (R00286, EC 1.1.1.22). Catalysed by UDPglucose 6-dehydrogenase: OE059_02855.
* Ethanol <=> Acetaldehyde. Ethanol + NAD+ <=> Acetaldehyde + NADH + H+ (R00754, EC 1.1.1.1). Catalysed by S-(hydroxymethyl)glutathione dehydrogenase / alcohol dehydrogenase: OE059_10795; acetaldehyde dehydrogenase / alcohol dehydrogenase: adhE.
* alpha-D-Glucose <=> beta-D-Glucose (R01602, EC 5.1.3.3). Catalysed by aldose 1-epimerase: OE059_02715.
* beta-D-Glucose <=> D-Glucono-1,5-lactone. beta-D-Glucose + NAD+ <=> D-Glucono-1,5-lactone + NADH + H+ (R01520, EC 1.1.1.47). Catalysed by glucose 1-dehydrogenase: OE059_14030.
* beta-D-Glucose <=> D-Glucono-1,5-lactone. beta-D-Glucose + NADP+ <=> D-Glucono-1,5-lactone + NADPH + H+ (R01521, EC 1.1.1.47). Catalysed by glucose 1-dehydrogenase: OE059_14030.
* beta-D-Glucose <=> beta-D-Glucose 6-phosphate. ATP + beta-D-Glucose <=> ADP + beta-D-Glucose 6-phosphate (R01600, EC 2.7.1.2). Catalysed by glucokinase: OE059_06115.
* alpha-D-Glucose <=> alpha-D-Glucose 6-phosphate. ATP + alpha-D-Glucose <=> ADP + alpha-D-Glucose 6-phosphate (R01786, EC 2.7.1.2). Catalysed by glucokinase: OE059_06115.
* D-Glucose 1-phosphate <=> alpha-D-Glucose 6-phosphate (R00959, EC 5.4.2.2). Catalysed by phosphoglucomutase: OE059_11390.
* Butanal <=> Butanoyl-CoA. Butanal + CoA + NAD+ <=> Butanoyl-CoA + NADH + H+ (R01172, EC 1.2.1.10). Catalysed by acetaldehyde dehydrogenase / alcohol dehydrogenase: adhE.
* 2-Deoxy-5-keto-D-gluconic acid 6-phosphate <=> Glycerone phosphate. 2-Deoxy-5-keto-D-gluconic acid 6-phosphate <=> 3-Oxopropanoate + Glycerone phosphate (R05378, EC 4.1.2.29). Catalysed by 6-phospho-5-dehydro-2-deoxy-D-gluconate aldolase: fba (OE059_02100).
* Benzoyl phosphate <=> Benzoate. Benzoyl phosphate + H2O <=> Benzoate + Orthophosphate (R01421, EC 3.6.1.7). Catalysed by acylphosphatase: OE059_04895.
* (S)-Lactate <=> Pyruvate. (S)-Lactate + NAD+ <=> Pyruvate + NADH + H+ (R00703, EC 1.1.1.27). Catalysed by L-lactate dehydrogenase: OE059_04885, OE059_06095.
* N-Succinyl-LL-2,6-diaminoheptanedioate <=> LL-2,6-Diaminoheptanedioate. N-Succinyl-LL-2,6-diaminoheptanedioate + H2O <=> Succinate + LL-2,6-Diaminoheptanedioate (R02734, EC 3.5.1.18). Catalysed by succinyl-diaminopimelate desuccinylase: pepV (OE059_05240).
* meso-2,6-Diaminoheptanedioate <=> L-Lysine. meso-2,6-Diaminoheptanedioate <=> L-Lysine + CO2 (R00451, EC 4.1.1.20). Catalysed by diaminopimelate decarboxylase: lysA (OE059_12425).
* D-Fructose <=> D-Fructose 1-phosphate. Protein N(pi)-phospho-L-histidine + D-Fructose <=> Protein histidine + D-Fructose 1-phosphate (R03232, EC 2.7.1.202). Catalysed by fructose PTS system EIIBC or EIIC component: OE059_07995.
* D-Allose 6-phosphate <=> D-Allulose 6-phosphate (R09030, EC 5.3.1.6). Catalysed by ribose 5-phosphate isomerase B: rpiB.
* 7-Methyl-3-oxo-6-octenoyl-CoA <=> 5-Methylhex-4-enoyl-CoA + Acetyl-CoA. 7-Methyl-3-oxo-6-octenoyl-CoA + CoA <=> 5-Methylhex-4-enoyl-CoA + Acetyl-CoA (R08091, EC 2.3.1.16). Catalysed by acetyl-CoA acyltransferase: OE059_04540.
* 5-Methyl-3-oxo-4-hexenoyl-CoA <=> 3-Methylcrotonyl-CoA. 5-Methyl-3-oxo-4-hexenoyl-CoA + CoA <=> 3-Methylcrotonyl-CoA + Acetyl-CoA (R08095, EC 2.3.1.16). Catalysed by acetyl-CoA acyltransferase: OE059_04540.
* O-Phospho-L-serine <=> 3-Phosphonooxypyruvate. O-Phospho-L-serine + 2-Oxoglutarate <=> 3-Phosphonooxypyruvate + L-Glutamate (R04173, EC 2.6.1.52). Catalysed by phosphoserine aminotransferase: serC (OE059_05740).
* 2,3,4,5-Tetrahydrodipicolinate <=> (2S,4S)-4-Hydroxy-2,3,4,5-tetrahydrodipicolinate. 2,3,4,5-Tetrahydrodipicolinate + NAD+ + H2O <=> (2S,4S)-4-Hydroxy-2,3,4,5-tetrahydrodipicolinate + NADH + H+ (R04198, EC 1.17.1.8). Catalysed by 4-hydroxy-tetrahydrodipicolinate reductase: dapB (OE059_12445).
* 2,3,4,5-Tetrahydrodipicolinate <=> (2S,4S)-4-Hydroxy-2,3,4,5-tetrahydrodipicolinate. 2,3,4,5-Tetrahydrodipicolinate + NADP+ + H2O <=> (2S,4S)-4-Hydroxy-2,3,4,5-tetrahydrodipicolinate + NADPH + H+ (R04199, EC 1.17.1.8). Catalysed by 4-hydroxy-tetrahydrodipicolinate reductase: dapB.
* 2,3,4,5-Tetrahydrodipicolinate <=> N-Succinyl-2-L-amino-6-oxoheptanedioate. Succinyl-CoA + 2,3,4,5-Tetrahydrodipicolinate + H2O <=> CoA + N-Succinyl-2-L-amino-6-oxoheptanedioate (R04365, EC 2.3.1.117). Catalysed by 2,3,4,5-tetrahydropyridine-2,6-dicarboxylate N-succinyltransferase: dapD (OE059_12440).
* 3-Sulfocatechol <=> 2-Hydroxymuconate. 3-Sulfocatechol + Oxygen + H2O <=> 2-Hydroxymuconate + Sulfite (R07795, EC 1.13.11.2). Catalysed by catechol 2,3-dioxygenase: OE059_14045.
* Chloroacetaldehyde <=> Chloroacetic acid. Chloroacetaldehyde + NAD+ + H2O <=> Chloroacetic acid + NADH + H+ (R05286, EC 1.2.1.3). Catalysed by aldehyde dehydrogenase (NAD+): OE059_12015.
* Chloroacetic acid <=> Glycolate. Chloroacetic acid + H2O <=> Glycolate + Hydrochloric acid (R05287, EC 3.8.1.2). Catalysed by 2-haloacid dehalogenase: OE059_01190, OE059_02555.
* trans-3-Chloro-2-propene-1-ol <=> trans-3-Chloroallyl aldehyde. trans-3-Chloro-2-propene-1-ol + NAD+ <=> trans-3-Chloroallyl aldehyde + NADH + H+ (R05233, EC 1.1.1.1). Catalysed by S-(hydroxymethyl)glutathione dehydrogenase / alcohol dehydrogenase: OE059_10795; acetaldehyde dehydrogenase / alcohol dehydrogenase: adhE.
* trans-3-Chloroallyl aldehyde <=> trans-3-Chloroacrylic acid. trans-3-Chloroallyl aldehyde + H2O <=> trans-3-Chloroacrylic acid + 2 H+ (R05237, EC 1.2.1.3). Catalysed by aldehyde dehydrogenase (NAD+): OE059_12015.
* cis-3-Chloro-2-propene-1-ol <=> cis-3-Chloroallyl aldehyde. cis-3-Chloro-2-propene-1-ol + NAD+ <=> cis-3-Chloroallyl aldehyde + NADH + H+ (R05234, EC 1.1.1.1). Catalysed by S-(hydroxymethyl)glutathione dehydrogenase / alcohol dehydrogenase: OE059_10795; acetaldehyde dehydrogenase / alcohol dehydrogenase: adhE.
* cis-3-Chloroallyl aldehyde <=> cis-3-Chloroacrylic acid. cis-3-Chloroallyl aldehyde + H2O <=> cis-3-Chloroacrylic acid + 2 H+ (R05238, EC 1.2.1.3). Catalysed by aldehyde dehydrogenase (NAD+): OE059_12015.
* 3-Vinylcatechol <=> 2-Hydroxy-6-oxoocta-2,4,7-trienoate. 3-Vinylcatechol + Oxygen <=> 2-Hydroxy-6-oxoocta-2,4,7-trienoate (R05404, EC 1.13.11.2). Catalysed by catechol 2,3-dioxygenase: OE059_14045.
* Benzoylacetyl-CoA <=> Benzoyl-CoA. Benzoylacetyl-CoA + CoA <=> Benzoyl-CoA + Acetyl-CoA (R05506, EC 2.3.1.16). Catalysed by acetyl-CoA acyltransferase: OE059_04540.
* 4-Chlorocatechol <=> 5-Chloro-2-hydroxymuconic semialdehyde. 4-Chlorocatechol + Oxygen <=> 5-Chloro-2-hydroxymuconic semialdehyde (R05406, EC 1.13.11.2). Catalysed by catechol 2,3-dioxygenase: OE059_14045.
* 1-Hydroxymethylnaphthalene <=> 1-Naphthaldehyde. 1-Hydroxymethylnaphthalene + NAD+ <=> 1-Naphthaldehyde + NADH + H+ (R06917, EC 1.1.1.1). Catalysed by S-(hydroxymethyl)glutathione dehydrogenase / alcohol dehydrogenase: OE059_10795; acetaldehyde dehydrogenase / alcohol dehydrogenase: adhE.
* (2-Naphthyl)methanol <=> 2-Naphthaldehyde. (2-Naphthyl)methanol + NAD+ <=> 2-Naphthaldehyde + NADH + H+ (R06927, EC 1.1.1.1). Catalysed by S-(hydroxymethyl)glutathione dehydrogenase / alcohol dehydrogenase: OE059_10795; acetaldehyde dehydrogenase / alcohol dehydrogenase: adhE.
* 2-Phenylacetamide <=> Phenylacetic acid. 2-Phenylacetamide + H2O <=> Phenylacetic acid + Ammonia (R02540, EC 3.5.1.4). Catalysed by amidase: OE059_07155.
* Benzamide <=> Benzoate. Benzamide + H2O <=> Benzoate + Ammonia (R05590, EC 3.5.1.4). Catalysed by amidase: OE059_07155.
* scyllo-Inositol <=> 2,4,6/3,5-Pentahydroxycyclohexanone. scyllo-Inositol + NADP+ <=> 2,4,6/3,5-Pentahydroxycyclohexanone + NADPH + H+ (R09954, EC 1.1.1.-). Catalysed by scyllo-inositol 2-dehydrogenase (NADP+): OE059_07700.
* 4-Hydroxy-3-methylbenzaldehyde <=> 4-Hydroxy-3-methylbenzoate. 4-Hydroxy-3-methylbenzaldehyde + NADP+ + H2O <=> 4-Hydroxy-3-methylbenzoate + NADPH + H+ (R11195, EC 1.2.1.96). Catalysed by 4-hydroxybenzaldehyde dehydrogenase (NADP+): OE059_01180.
* 3,24-Dioxocholest-4-en-26-oyl-CoA <=> 3-Oxochol-4-en-24-oyl-CoA. 3,24-Dioxocholest-4-en-26-oyl-CoA + CoA <=> 3-Oxochol-4-en-24-oyl-CoA + Propanoyl-CoA (R13467, EC 2.3.1.16). Catalysed by acetyl-CoA acyltransferase: OE059_04540.
* 3,22-Dioxochol-4-en-24-oyl-CoA <=> 3-Oxopregnene-20-carboxyl-CoA. 3,22-Dioxochol-4-en-24-oyl-CoA + CoA <=> 3-Oxopregnene-20-carboxyl-CoA + Acetyl-CoA (R13471, EC 2.3.1.16). Catalysed by acetyl-CoA acyltransferase: OE059_04540.
* 3-[(3aS,4S,5R,7aS)-5-Hydroxy-7a-methyl-1-oxooctahydro-1H-inden-4-yl]-3-oxopropanoyl-CoA <=> (3aS,4S,5R,7aS)-5-Hydroxy-7a-methyl-1-oxooctahydro-1H-indene-4-carboxyl-CoA + Acetyl-CoA. 3-[(3aS,4S,5R,7aS)-5-Hydroxy-7a-methyl-1-oxooctahydro-1H-inden-4-yl]-3-oxopropanoyl-CoA + CoA <=> (3aS,4S,5R,7aS)-5-Hydroxy-7a-methyl-1-oxooctahydro-1H-indene-4-carboxyl-CoA + Acetyl-CoA (R13479, EC 2.3.1.16). Catalysed by acetyl-CoA acyltransferase: OE059_04540.
* 9-Carboxy-6-methyl-3,7-dioxononanoyl-CoA <=> 7-Carboxy-4-methyl-5-oxoheptanoyl-CoA. 9-Carboxy-6-methyl-3,7-dioxononanoyl-CoA + CoA <=> 7-Carboxy-4-methyl-5-oxoheptanoyl-CoA + Acetyl-CoA (R13483, EC 2.3.1.16). Catalysed by acetyl-CoA acyltransferase: OE059_04540.

The pathway described above: Microbial metabolism in diverse environments - Exiguobacterium profundum
KEGG pathway epf01120
Class: Pathway map

Modules complete in this genome
* Pentose phosphate pathway, non-oxidative phase, fructose-6P => ribose-5P (M00007)
* Phosphate acetyltransferase-acetate kinase pathway, acetyl-CoA => acetate (M00579)
